Glycine, serine and threonine metabolism in Haemophilus parainfluenzae (strain T3T1)
Subsystem of Path2Models BMID000000141154, a genome-scale metabolic model of Haemophilus parainfluenzae (strain T3T1). It holds 23 reactions and 35 genes.
The model assigns no subsystems; reactions are grouped by the KEGG pathway of their KEGG reaction, so a group may be only a fragment of its pathway. Arrows are two-way because the pipeline did not curate directions.

1. ATP:L-aspartate 4-phosphotransferase, EC 2.7.2.4
   ATP + L-aspartate(1-) ⇌ 4-phosphonato-L-aspartic acid(2-) + ADP  (intracellular)
   Genes: PARA_11330 or PARA_14700 or MetaCyc_GH07_1506_MONOMER
   KEGG R00480

2. L-Aspartate-4-semialdehyde:NADP+ oxidoreductase (phosphorylating), EC 1.2.1.11
   H(+) + 4-phosphonato-L-aspartic acid(2-) + NADPH ⇌ L-aspartate 4-semialdehyde + NADP(+) + phosphate  (intracellular)
   Genes: PARA_05930 or MetaCyc_GH07_603_MONOMER
   KEGG R02291

3. L-Homoserine:NAD+ oxidoreductase, EC 1.1.1.3
   H(+) + NADH(2-) + L-aspartate 4-semialdehyde ⇌ L-homoserine zwitterion + NAD(+)  (intracellular)
   Genes: PARA_11330
   KEGG R01773

4. ATP:L-homoserine O-phosphotransferase, EC 2.7.1.39
   H(+) + O-phosphonato-L-homoserine(2-) + ADP ⇌ ATP + L-homoserine zwitterion  (intracellular)
   Genes: PARA_11340 or MetaCyc_GH07_1166_MONOMER
   KEGG R01771

5. L-homoserine:NADP+ oxidoreductase, EC 1.1.1.3
   H(+) + L-aspartate 4-semialdehyde + NADPH ⇌ L-homoserine zwitterion + NADP(+)  (intracellular)
   Genes: PARA_11330 or MetaCyc_GH07_1165_MONOMER
   KEGG R01775

6. D-Glycerate:NADP+ 2-oxidoreductase, EC 1.1.1.79, 1.1.1.81, 1.1.1.92
   H(+) + 3-hydroxypyruvate + NADPH ⇌ D-glycerate + NADP(+)  (intracellular)
   Genes: PARA_14500
   KEGG R01392

7. D-Glycerate:NAD+ 2-oxidoreductase, EC 1.1.1.26, 1.1.1.29, 1.1.1.79, 1.1.1.81
   H(+) + NADH(2-) + 3-hydroxypyruvate ⇌ D-glycerate + NAD(+)  (intracellular)
   Genes: PARA_14500
   KEGG R01388

8. 3-Phospho-D-glycerate:NAD+ 2-oxidoreductase, EC 1.1.1.95
   H(+) + NADH(2-) + 3-phospho-hydroxypyruvate ⇌ 3-phospho-D-glycerate + NAD(+)  (intracellular)
   Genes: PARA_06450 or MetaCyc_GH07_655_MONOMER
   KEGG R01513

9. 2-Phospho-D-glycerate 2,3-phosphomutase, EC 5.4.2.1, 5.4.2.4
   3-phospho-D-glycerate ⇌ 2-phospho-D-glycerate  (intracellular)
   Genes: PARA_04760 or PARA_15450 or MetaCyc_GH07_486_MONOMER
   KEGG R01518

10. dihydrolipoylprotein:NAD+ oxidoreductase, EC 1.8.1.4
   H(+) + NADH(2-) + lipoylprotein ⇌ dihydrolipoylprotein + NAD(+)  (intracellular)
   Genes: PARA_19360
   KEGG R03815

11. S-aminomethyldihydrolipoylprotein:(6S)-tetrahydrofolate aminomethyltransferase (ammonia-forming), EC 2.1.2.10
   NH4(+) + dihydrolipoylprotein + (6R)-5,10-methylenetetrahydrofolate ⇌ (6S)-5,6,7,8-tetrahydrofolate + S(8)-aminomethyldihydrolipoylprotein  (intracellular)
   Genes: PARA_01610
   KEGG R04125

12. 5,10-Methylenetetrahydrofolate:glycine hydroxymethyltransferase, EC 2.1.2.1
   (6R)-5,10-methylenetetrahydrofolate + H2O + glycine ⇌ L-serine + (6S)-5,6,7,8-tetrahydrofolate  (intracellular)
   Genes: PARA_01610 or MetaCyc_GH07_160_MONOMER
   KEGG R00945

13. O-phospho-L-serine phosphohydrolase, EC 3.1.3.2, 3.1.3.26, 3.1.3.3, 3.1.3.8
   H2O + O-phospho-L-serine ⇌ L-serine + phosphate  (intracellular)
   Genes: PARA_01990 or MetaCyc_GH07_198_MONOMER
   KEGG R00582

14. L-serine ammonia-lyase, EC 4.2.1.13, 4.3.1.15, 4.3.1.17, 4.3.1.19
   NH4(+) + pyruvate ⇌ L-serine  (intracellular)
   Genes: PARA_09610 or PARA_05720 or MetaCyc_GH07_984_MONOMER
   KEGG R00220

15. CDP-diacylglycerol:L-serine 3-phosphatidyltransferase, EC 2.7.8.8
   H(+) + CMP + 3-sn-phosphatidyl-L-serine ⇌ a CDP-diacylglycerol + L-serine  (intracellular)
   Genes: PARA_09860 or MetaCyc_GH07_1009_MONOMER
   KEGG R01800

16. L-serine hydro-lyase [adding 1-C-(indol-3-yl)glycerol 3-phosphate; L-tryptophan and glyceraldehyde-3-phosphate-forming], EC 4.2.1.20
   H2O + D-glyceraldehyde 3-phosphate + L-tryptophan zwitterion ⇌ L-serine + (1S,2R)-1-C-(indol-3-yl)glycerol 3-phosphate(2-)  (intracellular)
   Genes: PARA_16930 or PARA_16940 or MetaCyc_GH07_1732_MONOMER
   KEGG R02722

17. L-Serine:glyoxylate aminotransferase, EC 2.6.1.45
   L-serine + glyoxylate ⇌ glycine + 3-hydroxypyruvate  (intracellular)
   Genes: PARA_01610
   KEGG R00588

18. L-threonine:NAD+ oxidoreductase, EC 1.1.1.103
   2 H(+) + NADH(2-) + L-2-amino-3-oxobutanoate ⇌ L-threonine zwitterion + NAD(+)  (intracellular)
   KEGG R01465

19. L-threonine ammonia-lyase (2-oxobutanoate-forming), EC 4.3.1.19
   NH4(+) + 2-oxobutanoate ⇌ L-threonine zwitterion  (intracellular)
   Genes: PARA_05720 or MetaCyc_GH07_582_MONOMER
   KEGG R00996

20. O-phospho-L-homoserine phosphate-lyase (adding water;L-threonine-forming), EC 4.2.3.1, 4.2.99.2
   O-phosphonato-L-homoserine(2-) + H2O ⇌ L-threonine zwitterion + phosphate  (intracellular)
   Genes: PARA_11350 or MetaCyc_GH07_1167_MONOMER
   KEGG R01466

21. 3-Phosphoserine:2-oxoglutarate aminotransferase, EC 2.6.1.52
   2-oxoglutarate + O-phospho-L-serine ⇌ 3-phospho-hydroxypyruvate + L-glutamate  (intracellular)
   Genes: PARA_13600 or MetaCyc_GH07_1394_MONOMER
   KEGG R04173

22. Trimethylaminoacetate:L-homosysteine S-methyltransferase, EC 2.1.1.5
   homocysteine zwitterion + betaine ⇌ N,N-dimethylglycine zwitterion + L-methionine zwitterion  (intracellular)
   Genes: PARA_09720 or PARA_16260 or PARA_18240
   KEGG R02821

23. aminoacetone:oxygen oxidoreductase(deaminating), EC 1.4.3.21, 1.4.3.4
   NH4(+) + hydrogen peroxide + methylglyoxal ⇌ ammonioacetone + H2O + dioxygen  (intracellular)
   KEGG R02529